Cardiolipin Biosynthesis CL(14:0/14:0/16:0/22:1(13Z)) (SMP0096219, PW097242)

Organism: Drosophila melanogaster
Category: Metabolic

Steps:
1. NADH + Dihydroxyacetone phosphate + Hydrogen Ion => NAD + Glycerol 3-phosphate; enzyme: Glycerol-3-phosphate dehydrogenase [NAD(+)], cytoplasmic (Gpdh)
2. Tetradecanoyl-CoA + Glycerol 3-phosphate => Coenzyme A + LPA(14:0/0:0); enzyme: BcDNA.GH07066 (mino)
3. LPA(14:0/0:0) + Tetradecanoyl-CoA => Coenzyme A + PA(14:0/14:0); enzyme: 1-acyl-sn-glycerol-3-phosphate acyltransferase (Agpat1)
4. Transport: PA(14:0/14:0) [Mitochondrial Outer Membrane] => PA(14:0/14:0) [Mitochondrial Inner Membrane]
5. PA(14:0/14:0) + Cytidine triphosphate => CDP-DG(14:0/14:0) + Pyrophosphate; enzyme: Phosphatidate cytidylyltransferase (CdsA-RA); EC 2.7.7.41
6. CDP-DG(14:0/14:0) + Glycerol 3-phosphate => Cytidine monophosphate + PGP(14:0/14:0); enzyme: CDP-diacylglycerol--glycerol-3-phosphate 3-phosphatidyltransferase (PL D); EC 2.7.8.5
7. Water + PGP(14:0/14:0) => PG(14:0/14:0) + Phosphate; enzyme: Phosphatidylglycerophosphatase and protein-tyrosine phosphatase 1 (PTPMT1)
8. CDP-DG(16:0/22:1(13Z)) + PG(14:0/14:0) => Cytidine monophosphate + CL(14:0/14:0/16:0/22:1(13Z)); enzyme: Probable cardiolipin synthase (CMP-forming) (CLS)

Linked pathways:
Glycolysis via Dihydroxyacetone phosphate

Proteins:
Phosphatidate cytidylyltransferase (CdsA-RA, B6IDT4); BcDNA.GH07066 (mino, Q9Y137); 1-acyl-sn-glycerol-3-phosphate acyltransferase (Agpat1, Q9VYJ4); Glycerol-3-phosphate dehydrogenase [NAD(+)], cytoplasmic (Gpdh, Q9VML0); CDP-diacylglycerol--glycerol-3-phosphate 3-phosphatidyltransferase (PL D, Q9VE36); Phosphatidylglycerophosphatase and protein-tyrosine phosphatase 1 (PTPMT1, Q9VCI6); Probable cardiolipin synthase (CMP-forming) (CLS, Q9VBN4)

Metabolites:
CDP-DG(14:0/14:0); CDP-DG(16:0/22:1(13Z)); CL(14:0/14:0/16:0/22:1(13Z)); Coenzyme A; Cytidine monophosphate; Cytidine triphosphate; Dihydroxyacetone phosphate; Glycerol 3-phosphate; Hydrogen Ion; LPA(14:0/0:0); NAD; NADH; PA(14:0/14:0); PG(14:0/14:0); PGP(14:0/14:0); Phosphate; Pyrophosphate; Tetradecanoyl-CoA; Water

Summary:
Cardiolipin (CL) is an important component of the inner mitochondrial membrane where it constitutes about 20% of the total lipid composition. It is essential for the optimal function of numerous enzymes that are involved in mitochondrial energy metabolism (Wikipedia). Cardiolipin biosynthesis occurs mainly in the mitochondria, but there also exists an alternative synthesis route for CDP-diacylglycerol that takes place in the endoplasmic reticulum. This second route may supplement this pathway. All membrane-localized enzymes are coloured dark green in the image. First, dihydroxyacetone phosphate (or glycerone phosphate) from glycolysis is used by the cytosolic enzyme glycerol-3-phosphate dehydrogenase [NAD(+)] to synthesize sn-glycerol 3-phosphate. Second, the mitochondrial outer membrane enzyme glycerol-3-phosphate acyltransferase esterifies an acyl-group to the sn-1 position of sn-glycerol 3-phosphate to form 1-acyl-sn-glycerol 3-phosphate (lysophosphatidic acid or LPA). Third, the enzyme 1-acyl-sn-glycerol-3-phosphate acyltransferase converts LPA into phosphatidic acid (PA or 1,2-diacyl-sn-glycerol 3-phosphate) by esterifying an acyl-group to the sn-2 position of the glycerol backbone. PA is then transferred to the inner mitochondrial membrane to continue cardiolipin synthesis. Fourth, magnesium-dependent phosphatidate cytidylyltransferase catalyzes the conversion of PA into CDP-diacylglycerol. Fifth, CDP-diacylglycerol--glycerol-3-phosphate 3-phosphatidyltransferase synthesizes phosphatidylglycerophosphate (PGP). Sixth, phosphatidylglycerophosphatase and protein-tyrosine phosphatase dephosphorylates PGP to form phosphatidylglycerol (PG). Last, cardiolipin synthase catalyzes the synthesis of cardiolipin by transferring a phosphatidyl group from a second CDP-diacylglycerol to PG. It requires a divalent metal cation cofactor.